One subsystem of AGORA2 Staphylococcus aureus subsp aureus 21333, a genome-scale metabolic model of Staphylococcus aureus subsp aureus 21333, version 2.01: 3 reactions and 1 gene.

1. Myo-Inositol 1-Phosphatase, EC 3.1.3.25
   H2O + 1D-myo-inositol 1-phosphate(2-) => myo-inositol + phosphate  (cytosol)
   Genes: SA21333_RS16430
   Rhea 27673; KEGG R01185; MetaNetX MNXR101570

2. Myo-Inositol 3-Phosphatase, EC 3.1.3.25
   H2O + 1D-myo-inositol 3-phosphate(2-) => myo-inositol + phosphate  (cytosol)
   Genes: SA21333_RS16430
   Rhea 30742; KEGG R01187; MetaNetX MNXR101574

3. Myo-Inositol 4-Phosphatase, EC 3.1.3.25
   H2O + 1D-myo-inositol 4-phosphate(2-) => myo-inositol + phosphate  (cytosol)
   Genes: SA21333_RS16430
   Rhea 30738; KEGG R01186; MetaNetX MNXR101579

Subsystem: Inositol phosphate metabolism